Phycisphaera-mikurensis (paromita98/RECONSTRUCTION-OF-GENOME-SCALE-METABOLIC-MODEL): L-methionine degradation II
Organism: Phycisphaera mikurensis
4 reactions and 1 gene.

reaction | equation | compartment | EC | gene rule | PMID
rxn00456_c0: L-methionine methanethiol-lyase (deaminating;2-oxobutanoate-forming) | H2O + L-Methionine -> NH3 + MTTL + 2-Oxobutyrate | cytosol | 4.4.1.11 | NC_017080_1_2502710_2501427 | -
rxn03263_c0: Selenomethionine methanethiol-lyase (deaminating) | H2O + Selenomethionine <-> NH3 + 2-Oxobutyrate + Methaneselenol | cytosol | 4.4.1.11 | NC_017080_1_2502710_2501427 | -
rxn14359_c0: L-methionine methanethiol-lyase | L-Methionine <-> MTTL + 2-Aminobut-2-enoate | cytosol | 4.4.1.11 | NC_017080_1_2502710_2501427 | -
rxn14167_c0: 2-Aminobut-2-enoate aminohydrolase (spontaneous) | H2O + 2-Aminobut-2-enoate -> NH3 + 2-Oxobutyrate | cytosol | 4.4.1.2 | NC_017080_1_2502710_2501427 | -